Cardiolipin Biosynthesis CL(15:1(11Z)/15:1(11Z)/16:1(9Z)/22:0) (SMP0011005, PW011863)

Organism: Saccharomyces cerevisiae
Category: Metabolic

Description:
The biosynthesis of cardiolipin (CL) begins in the endoplasmic reticulum. Glycerone phosphate interacts with an NADPH resulting in the release of NADP and glycerol 3-phosphate. Glycerol 3-phosphate reacts with glycerol-3-phosphate O-acyltransferase resulting in the release of 1-acyl-sn-glycerol 3-phosphate (lysophosphatidic acid or LysoPA). The resulting compound reacts with an acyl-CoA via lysophosphatidate acyltransferase, resulting in the release of a phosphatidic acid (PA or 1,2-diacyl-sn-glycerol 3-phosphate). Phosphatidic acid is transported to the mitochondrial outer membrane. Once in, it gets transported into the mitochondrial inner membrane. The phosphatidic acid reacts with cytidine triphosphate through a phosphatidate cytidyltransferase resulting in the release of a CDP-diacylglycerol (CDP-DG). The resulting compound reacts with a glycerol 3-phosphate through a CDP-diacylglycerol-glycerol-3-phosphate 3-phosphatidyltransferase resulting in the release of cytidine monophosphate and phosphatidylglycerophosphate (PGP). PGP reacts with phosphatidylglycerophosphatase GEP4 resulting in the release of phosphatidylglycerol (PG). PG reacts with a CDP-DG through a cardiolipin synthase resulting in the release of CL and cytidine monophosphate. Cardiolipin remodelling begins with the removal of an acyl chain to form 1-monolysocardiolipin (1-MLCL) via the lipase Cld1p. This is followed by the enzyme Taz1p transferring an acyl chain from a phospholipid (e.g. phosphatidylcholine) to reform cardiolipin.

Steps:
1. Hydrogen Ion + Glycerone phosphate + NADPH => NADP + Glycerol 3-phosphate
2. (2E)-Hexadecenoyl-CoA + Glycerol 3-phosphate => Coenzyme A + 1-palmitoylglycerol 3-phosphate; catalyst: Glycerol-3-phosphate O-acyltransferase (GPT2, SCT1)
3. Palmityl-CoA + 1-palmitoylglycerol 3-phosphate => Coenzyme A + PA(15:1(11Z)/15:1(11Z)); catalyst: oleoyl-CoA: lysophosphatidate acyltransferase (LOA1, ALE1, TGL4, SLC1, TGL5)
4. Transport: PA(15:1(11Z)/15:1(11Z)) [Mitochondrial Outer Membrane] => PA(15:1(11Z)/15:1(11Z)) [Inner Membrane]; transporter: Ups1/Mdm35p heterodimer (UPS1, MDM35)
5. Transport: PA(15:1(11Z)/15:1(11Z)) [Endoplasmic Reticulum] => PA(15:1(11Z)/15:1(11Z)) [Mitochondrial Outer Membrane]; transporter: ERMES COMPLEX (MMM1, MDM12, MDM10, MDM34)
6. Cytidine triphosphate + PA(15:1(11Z)/15:1(11Z)) + Hydrogen Ion => CDP-DG(15:1(11Z)/15:1(11Z)) + Pyrophosphate; catalyst: Phosphatidate cytidylyltransferase (CDS1, TAM41); EC 2.7.7.41
7. CDP-DG(15:1(11Z)/15:1(11Z)) + Glycerol 3-phosphate => Cytidine monophosphate + Hydrogen Ion + PGP(15:1(11Z)/15:1(11Z)); catalyst: CDP-diacylglycerol--glycerol-3-phosphate 3-phosphatidyltransferase (PGS1); EC 2.7.8.5
8. Water + PGP(15:1(11Z)/15:1(11Z)) => PG(15:1(11Z)/15:1(11Z)) + Phosphate; catalyst: Phosphatidylglycerophosphatase GEP4, mitochondrial (GEP4); EC 3.1.3.27
9. PG(15:1(11Z)/15:1(11Z)) + CDP-DG(16:1(9Z)/22:0) => Cytidine monophosphate + Hydrogen Ion + CL(15:1(11Z)/15:1(11Z)/16:1(9Z)/22:0); catalyst: Cardiolipin synthase (CMP-forming) (CRD1); EC 2.7.8.41
10. CL(15:1(11Z)/15:1(11Z)/16:1(9Z)/22:0) => CL(15:1(11Z)/15:1(11Z)/16:1(9Z)/22:0) (the change is not specified)
11. CL(15:1(11Z)/15:1(11Z)/16:1(9Z)/22:0) => 1-MLCL(0:0/16:0/16:0/16:0); catalyst: lipase Cldp1 (CENPK1137D_3078)
12. 1-MLCL(0:0/16:0/16:0/16:0) => 2-MLCL(16:0/16:0/16:0/0:0)
13. 2-MLCL(16:0/16:0/16:0/0:0) => 2-MLCL(16:0/16:0/16:0/0:0) (the change is not specified)
14. 2-MLCL(16:0/16:0/16:0/0:0) => CL(15:1(11Z)/15:1(11Z)/16:1(9Z)/22:0); catalyst: transacylase Taz1p (CENPK1137D_1833)

Proteins:
Glycerol-3-phosphate O-acyltransferase 2 (GPT2, P36148); Glycerol-3-phosphate O-acyltransferase 1 (SCT1, P32784); acyl-CoA:lyso-phospholipid acyltransferase (ALE1, Q08548); Probable 1-acyl-sn-glycerol-3-phosphate acyltransferase (SLC1, P33333); Lipase 4 (TGL4, P36165); Lysophosphatidic acid:oleoyl-CoA acyltransferase 1 (LOA1, Q06508); Lipase 5 (TGL5, Q12043); CDP-diacylglycerol--glycerol-3-phosphate 3-phosphatidyltransferase (PGS1, P25578); Phosphatidate cytidylyltransferase, mitochondrial (TAM41, P53230); Phosphatidylglycerophosphatase GEP4, mitochondrial (GEP4, P38812); Protein UPS1, mitochondrial (UPS1, Q05776); Mitochondrial distribution and morphology protein 34 (MDM34, P53083); Phosphatidate cytidylyltransferase (CDS1, P38221); Mitochondrial distribution and morphology protein 35 (MDM35, O60200); Maintenance of mitochondrial morphology protein 1 (MMM1, P41800); Mitochondrial distribution and morphology protein 10 (MDM10, P18409); Mitochondrial distribution and morphology protein 12 (MDM12, Q92328); Cardiolipin synthase (CMP-forming) (CRD1, Q07560); lipase Cldp1 (CENPK1137D_3078, N1P9W4); transacylase Taz1p (CENPK1137D_1833, N1NWI7)

Metabolites:
(2E)-Hexadecenoyl-CoA; 1-MLCL(0:0/16:0/16:0/16:0); 1-palmitoylglycerol 3-phosphate; 2-MLCL(16:0/16:0/16:0/0:0); CDP-DG(15:1(11Z)/15:1(11Z)); CDP-DG(16:1(9Z)/22:0); CL(15:1(11Z)/15:1(11Z)/16:1(9Z)/22:0); Coenzyme A; Cytidine monophosphate; Cytidine triphosphate; Glycerol 3-phosphate; Glycerone phosphate; Hydrogen Ion; NADP; NADPH; PA(15:1(11Z)/15:1(11Z)); PG(15:1(11Z)/15:1(11Z)); PGP(15:1(11Z)/15:1(11Z)); Palmityl-CoA; Phosphate; Pyrophosphate; Water